Membrane Lipid Metabolism in an organism or community that the file does not name
Subsystem of 125 (SBRG/bigg_models), a genome-scale metabolic model of an organism or community that the file does not name. It holds 52 reactions and 15 genes.

1. Acyl-CoA dehydrogenase (butanoyl-CoA), EC 1.3.3.6, 1.3.8.1, 1.3.8.7
   Flavin adenine dinucleotide oxidized + Butanoyl-CoA <-> Flavin adenine dinucleotide reduced + Crotonoyl-CoA  (cytosol)
   Genes: ECB_00216

2. 3-hydroxyacyl-CoA dehydratase (3-hydroxybutanoyl-CoA), EC 4.2.1.150, 4.2.1.17, 4.2.1.55
   (S)-3-Hydroxybutanoyl-CoA <-> Crotonoyl-CoA + H2O  (cytosol)
   Genes: ECB_03737 or ECB_02265

3. Acyl-CoA dehydrogenase (hexanoyl-CoA), EC 1.3.99.3
   Hexanoyl-CoA (n-C6:0CoA) + Flavin adenine dinucleotide oxidized <-> Flavin adenine dinucleotide reduced + trans-Hex-2-enoyl-CoA  (cytosol)
   Genes: ECB_00216

4. 3-hydroxyacyl-CoA dehydratase (3-hydroxyhexanoyl-CoA), EC 4.2.1.17, 4.2.1.74
   (S)-3-Hydroxyhexanoyl-CoA <-> H2O + trans-Hex-2-enoyl-CoA  (cytosol)
   Genes: ECB_03737 or ECB_02265

5. Acyl-CoA dehydrogenase (octanoyl-CoA), EC 1.3.3.6, 1.3.8.7, 1.3.8.8
   Octanoyl-CoA (n-C8:0CoA) + Flavin adenine dinucleotide oxidized <-> Flavin adenine dinucleotide reduced + trans-Oct-2-enoyl-CoA  (cytosol)
   Genes: ECB_00216

6. 3-hydroxyacyl-CoA dehydratase (3-hydroxyoctanoyl-CoA), EC 4.2.1.17, 4.2.1.74
   (S)-3-Hydroxyoctanoyl-CoA <-> H2O + trans-Oct-2-enoyl-CoA  (cytosol)
   Genes: ECB_03737 or ECB_02265

7. Acyl-CoA dehydrogenase (decanoyl-CoA), EC 1.3.99.3
   Flavin adenine dinucleotide oxidized + Decanoyl-CoA (n-C10:0CoA) <-> Flavin adenine dinucleotide reduced + trans-Dec-2-enoyl-CoA  (cytosol)
   Genes: ECB_00216

8. 3-hydroxyacyl-CoA dehydratase (3-hydroxydecanoyl-CoA), EC 4.2.1.17, 4.2.1.74
   (S)-3-Hydroxydecanoyl-CoA <-> H2O + trans-Dec-2-enoyl-CoA  (cytosol)
   Genes: ECB_03737 or ECB_02265

9. Acyl-CoA dehydrogenase (dodecanoyl-CoA), EC 1.3.3.6, 1.3.8.7, 1.3.8.8
   Dodecanoyl-CoA (n-C12:0CoA) + Flavin adenine dinucleotide oxidized <-> Flavin adenine dinucleotide reduced + trans-Dodec-2-enoyl-CoA  (cytosol)
   Genes: ECB_00216

10. 3-hydroxyacyl-CoA dehydratase (3-hydroxydodecanoyl-CoA), EC 4.2.1.17, 4.2.1.74
   (S)-3-Hydroxydodecanoyl-CoA <-> trans-Dodec-2-enoyl-CoA + H2O  (cytosol)
   Genes: ECB_03737 or ECB_02265

11. Acyl-CoA dehydrogenase (tetradecanoyl-CoA), EC 1.3.3.6, 1.3.8.7, 1.3.8.8
   Tetradecanoyl-CoA (n-C14:0CoA) + Flavin adenine dinucleotide oxidized <-> Flavin adenine dinucleotide reduced + trans-Tetradec-2-enoyl-CoA  (cytosol)
   Genes: ECB_00216

12. 3-cis-2-trans-enoyl-CoA isomerase, EC 5.3.3.8
   Tetradecenoyl-CoA (n-C14:1CoA) <-> trans-Tetradec-2-enoyl-CoA  (cytosol)
   Genes: ECB_03737

13. 3-hydroxyacyl-CoA dehydratase (3-hydroxytetradecanoyl-CoA), EC 4.2.1.17, 4.2.1.74
   (S)-3-Hydroxytetradecanoyl-CoA <-> trans-Tetradec-2-enoyl-CoA + H2O  (cytosol)
   Genes: ECB_03737 or ECB_02265

14. Acyl-CoA dehydrogenase (octadecanoyl-CoA)
   Flavin adenine dinucleotide oxidized + Stearoyl-CoA (n-C18:0CoA) <-> trans-Octadec-2-enoyl-CoA + Flavin adenine dinucleotide reduced  (cytosol)
   Genes: ECB_00216

15. 3-cis-2-trans-enoyl-CoA isomerase, EC 5.3.3.8
   Octadecenoyl-CoA (n-C18:1CoA) <-> trans-Octadec-2-enoyl-CoA  (cytosol)
   Genes: ECB_03737

16. 3-hydroxyacyl-CoA dehydratase (3-hydroxyoctadecanoyl-CoA), EC 4.2.1.134, 4.2.1.17
   (S)-3-Hydroxyoctadecanoyl-CoA <-> H2O + trans-Octadec-2-enoyl-CoA  (cytosol)
   Genes: ECB_03737 or ECB_02265

17. 3-cis-2-trans-enoyl-CoA isomerase, EC 5.3.3.8
   Hexadecenoyl-CoA (n-C16:1CoA) <-> trans-Hexadec-2-enoyl-CoA  (cytosol)
   Genes: ECB_03737

18. Acyl-CoA dehydrogenase (hexadecanoyl-CoA), EC 1.3.3.6, 1.3.8.7, 1.3.8.8
   Flavin adenine dinucleotide oxidized + Palmitoyl-CoA (n-C16:0CoA) <-> Flavin adenine dinucleotide reduced + trans-Hexadec-2-enoyl-CoA  (cytosol)
   Genes: ECB_00216

19. 3-hydroxyacyl-CoA dehydratase (3-hydroxyhexadecanoyl-CoA), EC 4.2.1.17, 4.2.1.74
   (S)-3-Hydroxyhexadecanoyl-CoA <-> H2O + trans-Hexadec-2-enoyl-CoA  (cytosol)
   Genes: ECB_03737 or ECB_02265

20. ODECOAI
   Octadecenoyl-CoA (n-C18:1CoA) -> trans-Octadec-2-enoyl-CoA  (cytosol)
   Genes: ECB_03737

21. HDCOAI
   Hexadecenoyl-CoA (n-C16:1CoA) -> trans-Hexadec-2-enoyl-CoA  (cytosol)
   Genes: ECB_03737

22. TDECOAI
   Tetradecenoyl-CoA (n-C14:1CoA) -> trans-Tetradec-2-enoyl-CoA  (cytosol)
   Genes: ECB_03737

23. Acetyl-CoA C-acetyltransferase, EC 2.3.1.9
   2 Acetyl-CoA <-> Coenzyme A + Acetoacetyl-CoA  (cytosol)
   Genes: ECB_02151 or ECB_02266 or ECB_03736

24. 3-hydroxyacyl-CoA dehydrogenase (acetoacetyl-CoA), EC 1.1.1.35
   Nicotinamide adenine dinucleotide - reduced + H+ + Acetoacetyl-CoA <-> Nicotinamide adenine dinucleotide + (S)-3-Hydroxybutanoyl-CoA  (cytosol)
   Genes: ECB_03737 or ECB_02265

25. 3-hydroxyacyl-CoA dehydrogenase (acetoacetyl-CoA), EC 1.1.1.35
   Nicotinamide adenine dinucleotide + (S)-3-Hydroxybutanoyl-CoA -> Nicotinamide adenine dinucleotide - reduced + H+ + Acetoacetyl-CoA  (cytosol)
   Genes: ECB_03737 or ECB_02265

26. Acetyl-CoA C-acyltransferase (butanoyl-CoA) (r), EC 2.3.1.16, 2.3.1.9
   Acetyl-CoA + Butanoyl-CoA <-> Coenzyme A + 3-Oxohexanoyl-CoA  (cytosol)
   Genes: ECB_02266 or ECB_03736

27. 3-hydroxyacyl-CoA dehydrogenase (3-oxohexanoyl-CoA), EC 1.1.1.211, 1.1.1.35
   Nicotinamide adenine dinucleotide - reduced + 3-Oxohexanoyl-CoA + H+ <-> Nicotinamide adenine dinucleotide + (S)-3-Hydroxyhexanoyl-CoA  (cytosol)
   Genes: ECB_03737 or ECB_02265

28. 3-hydroxyacyl-CoA dehydrogenase (3-oxohexanoyl-CoA), EC 1.1.1.211, 1.1.1.35
   Nicotinamide adenine dinucleotide + (S)-3-Hydroxyhexanoyl-CoA -> Nicotinamide adenine dinucleotide - reduced + 3-Oxohexanoyl-CoA + H+  (cytosol)
   Genes: ECB_03737 or ECB_02265

29. Acetyl-CoA C-acyltransferase (hexanoyl-CoA) (r), EC 2.3.1.9
   Acetyl-CoA + Hexanoyl-CoA (n-C6:0CoA) <-> Coenzyme A + 3-Oxooctanoyl-CoA  (cytosol)
   Genes: ECB_02266 or ECB_03736

30. 3-hydroxyacyl-CoA dehydrogenase (3-oxooctanoyl-CoA), EC 1.1.1.211, 1.1.1.35
   3-Oxooctanoyl-CoA + Nicotinamide adenine dinucleotide - reduced + H+ <-> Nicotinamide adenine dinucleotide + (S)-3-Hydroxyoctanoyl-CoA  (cytosol)
   Genes: ECB_03737 or ECB_02265

31. 3-hydroxyacyl-CoA dehydrogenase (3-oxooctanoyl-CoA), EC 1.1.1.211, 1.1.1.35
   (S)-3-Hydroxyoctanoyl-CoA + Nicotinamide adenine dinucleotide -> 3-Oxooctanoyl-CoA + Nicotinamide adenine dinucleotide - reduced + H+  (cytosol)
   Genes: ECB_02265 or ECB_03737

32. Acetyl-CoA C-acyltransferase (octanoyl-CoA) (r), EC 2.3.1.16, 2.3.1.9
   Acetyl-CoA + Octanoyl-CoA (n-C8:0CoA) <-> 3-Oxodecanoyl-CoA + Coenzyme A  (cytosol)
   Genes: ECB_02266 or ECB_03736

33. 3-hydroxyacyl-CoA dehydrogenase (3-oxodecanoyl-CoA), EC 1.1.1.211, 1.1.1.35
   Nicotinamide adenine dinucleotide - reduced + 3-Oxodecanoyl-CoA + H+ <-> (S)-3-Hydroxydecanoyl-CoA + Nicotinamide adenine dinucleotide  (cytosol)
   Genes: ECB_03737 or ECB_02265

34. 3-hydroxyacyl-CoA dehydrogenase (3-oxodecanoyl-CoA), EC 1.1.1.211, 1.1.1.35
   (S)-3-Hydroxydecanoyl-CoA + Nicotinamide adenine dinucleotide -> Nicotinamide adenine dinucleotide - reduced + 3-Oxodecanoyl-CoA + H+  (cytosol)
   Genes: ECB_03737 or ECB_02265

35. Acetyl-CoA C-acyltransferase (decanoyl-CoA) (r), EC 2.3.1.9
   Decanoyl-CoA (n-C10:0CoA) + Acetyl-CoA <-> Coenzyme A + 3-Oxododecanoyl-CoA  (cytosol)
   Genes: ECB_02266 or ECB_03736

36. 3-hydroxyacyl-CoA dehydrogenase (3-oxododecanoyl-CoA), EC 1.1.1.211, 1.1.1.35
   Nicotinamide adenine dinucleotide - reduced + 3-Oxododecanoyl-CoA + H+ <-> (S)-3-Hydroxydodecanoyl-CoA + Nicotinamide adenine dinucleotide  (cytosol)
   Genes: ECB_03737 or ECB_02265

37. 3-hydroxyacyl-CoA dehydrogenase (3-oxododecanoyl-CoA), EC 1.1.1.211, 1.1.1.35
   (S)-3-Hydroxydodecanoyl-CoA + Nicotinamide adenine dinucleotide -> Nicotinamide adenine dinucleotide - reduced + 3-Oxododecanoyl-CoA + H+  (cytosol)
   Genes: ECB_03737 or ECB_02265

38. Acetyl-CoA C-acyltransferase (dodecanoyl-CoA) (r), EC 2.3.1.16, 2.3.1.9
   Dodecanoyl-CoA (n-C12:0CoA) + Acetyl-CoA <-> 3-Oxotetradecanoyl-CoA + Coenzyme A  (cytosol)
   Genes: ECB_02266 or ECB_03736

39. 3-hydroxyacyl-CoA dehydrogenase (3-oxotetradecanoyl-CoA), EC 1.1.1.211, 1.1.1.35
   Nicotinamide adenine dinucleotide - reduced + 3-Oxotetradecanoyl-CoA + H+ <-> (S)-3-Hydroxytetradecanoyl-CoA + Nicotinamide adenine dinucleotide  (cytosol)
   Genes: ECB_03737 or ECB_02265

40. 3-hydroxyacyl-CoA dehydrogenase (3-oxotetradecanoyl-CoA), EC 1.1.1.211, 1.1.1.35
   (S)-3-Hydroxytetradecanoyl-CoA + Nicotinamide adenine dinucleotide -> Nicotinamide adenine dinucleotide - reduced + H+ + 3-Oxotetradecanoyl-CoA  (cytosol)
   Genes: ECB_03737 or ECB_02265

41. Acetyl-CoA C-acyltransferase (tetradecanoyl-CoA) (r), EC 2.3.1.155, 2.3.1.16, 2.3.1.9
   Tetradecanoyl-CoA (n-C14:0CoA) + Acetyl-CoA <-> Coenzyme A + 3-Oxohexadecanoyl-CoA  (cytosol)
   Genes: ECB_02266 or ECB_03736

42. 3-hydroxyacyl-CoA dehydrogenase (3-oxohexadecanoyl-CoA), EC 1.1.1.211, 1.1.1.35
   3-Oxohexadecanoyl-CoA + H+ + Nicotinamide adenine dinucleotide - reduced <-> (S)-3-Hydroxyhexadecanoyl-CoA + Nicotinamide adenine dinucleotide  (cytosol)
   Genes: ECB_03737 or ECB_02265

43. 3-hydroxyacyl-CoA dehydrogenase (3-oxohexadecanoyl-CoA), EC 1.1.1.211, 1.1.1.35
   (S)-3-Hydroxyhexadecanoyl-CoA + Nicotinamide adenine dinucleotide -> Nicotinamide adenine dinucleotide - reduced + H+ + 3-Oxohexadecanoyl-CoA  (cytosol)
   Genes: ECB_03737 or ECB_02265

44. Acetyl-CoA acyltransferase (hexadecanoyl-CoA), (r)
   3-Oxooctadecanoyl-CoA + Coenzyme A <-> Acetyl-CoA + Palmitoyl-CoA (n-C16:0CoA)  (cytosol)
   Genes: ECB_02266 or ECB_03736

45. Acetyl-CoA carboxylase, EC 6.4.1.2
   Bicarbonate + ATP + Acetyl-CoA -> ADP + H+ + Phosphate + Malonyl-CoA  (cytosol)
   Genes: ECB_00183 and ECB_02241 and ECB_03113 and ECB_03114

46. Malonyl-CoA-ACP transacylase, EC 2.3.1.-, 2.3.1.0, 2.3.1.39
   Malonyl-CoA + acyl carrier protein <-> Malonyl-[acyl-carrier protein] + Coenzyme A  (cytosol)
   Genes: ECB_01090 and ECB_01088

47. Beta-ketoacyl-ACP synthase, EC 2.3.1.-, 2.3.1.179, 2.3.1.180
   Acetyl-ACP + H+ + Malonyl-[acyl-carrier protein] -> acyl carrier protein + Acetoacetyl-ACP + CO2  (cytosol)
   Genes: ECB_02248 or ECB_01091

48. Acetyl-CoA ACP transacylase, EC 2.3.1.-, 2.3.1.179, 2.3.1.180
   acyl carrier protein + Acetyl-CoA <-> Coenzyme A + Acetyl-ACP  (cytosol)
   Genes: ECB_01090 and ECB_01087

49. Beta-ketoacyl-ACP synthase (2), EC 2.3.1.180
   H+ + Acetyl-CoA + Malonyl-[acyl-carrier protein] -> Acetoacetyl-ACP + Coenzyme A + CO2  (cytosol)
   Genes: ECB_01087

50. Malonyl-ACP decarboxylase, EC 2.3.1, 4.1.1.87
   H+ + Malonyl-[acyl-carrier protein] -> CO2 + Acetyl-ACP  (cytosol)
   Genes: ECB_02248

51. 3-hydroxyacyl-CoA dehydrogenase (3-oxooctadecanoyl-CoA), peroxisomal, EC 1.1.1.35
   Nicotinamide adenine dinucleotide - reduced + H+ + 3-Oxooctadecanoyl-CoA <-> Nicotinamide adenine dinucleotide + (S)-3-Hydroxyoctadecanoyl-CoA  (cytosol)
   Genes: ECB_03737 or ECB_02265

52. 3-hydroxyacyl-CoA dehydrogenase (3-oxooctadecanoyl-CoA), EC 1.1.1.35
   Nicotinamide adenine dinucleotide + (S)-3-Hydroxyoctadecanoyl-CoA -> Nicotinamide adenine dinucleotide - reduced + H+ + 3-Oxooctadecanoyl-CoA  (cytosol)
   Genes: ECB_03737 or ECB_02265

Genes: ECB_02151, ECB_02266, ECB_03736, ECB_00183, ECB_02241, ECB_03113, ECB_03114, ECB_00216, ECB_01090, ECB_01087, ECB_03737, ECB_02265, ECB_02248, ECB_01091, ECB_01088